One subsystem of 553174.6 (emmamglass/PATHGENN), a genome-scale metabolic model of Prevotella melaninogenica ATCC 25845: 10 reactions and 13 genes.
The model file names no subsystems; reactions are grouped by the subsystem or pathway that their identifiers have in BiGG, VMH, KEGG or MetaCyc, so a group may be only a fragment of its pathway.
The model names genes by KEGG entries, such as oih:OB2536. These are probably homologs, not this organism's own genes.

1. 5-amino-6-(5-phosphoribitylamino)uracil phosphatase, EC 3.1.3.-, 3.1.3.104
   5-Amino-6--5-phosphoribitylaminouracil + H2O → 4--1-D-Ribitylamino-5-aminouracil + Phosphate  (cytosol)
   Genes: oih:OB2536 or hhu:AR456_00915 or pdh:B9T62_26305 or erm:EYR00_04730 or smav:CFF01_01600

2. 5-amino-6-(D-ribitylamino)uracil butanedionetransferase, EC 2.5.1.78
   4--1-D-Ribitylamino-5-aminouracil + 3-4-dihydroxy-2-butanone4-phosphate → 2 H2O + Phosphate + H+ + 6-7-Dimethyl-8--1-D-ribityllumazine  (cytosol)
   Genes: pmz:HMPREF0659_A6928

3. 6,7-Dimethyl-8-(1-D-ribityl)lumazine:6,7-dimethyl-8-(1-D-ribityl), EC 2.5.1.9
   2 6-7-Dimethyl-8--1-D-ribityllumazine + H+ → Riboflavin + 4--1-D-Ribitylamino-5-aminouracil  (cytosol)
   Genes: pmz:HMPREF0659_A6707

4. ATP:riboflavin 5'-phosphotransferase, EC 2.7.1.26
   ATP + Riboflavin ⇌ ADP + FMN  (cytosol)
   Genes: pmz:HMPREF0659_A7207 or sbr:SY1_23010

5. Fmn Hydrolase, EC 3.1.3.-, 3.1.3.102, 3.1.3.2
   FMN + H2O → Riboflavin + Phosphate + H+  (cytosol)
   Genes: hhu:AR456_00915 or erm:EYR00_04730 or smav:CFF01_01600 or pmz:HMPREF0659_A5392 or pmz:HMPREF0659_A6611

6. ATP:FMN adenylyltransferase, EC 2.7.7.2
   ATP + FMN → PPi + FAD  (cytosol)
   Genes: pmz:HMPREF0659_A7207 or sbr:SY1_23010

7. 3,4-Dihydroxy-2-butanone 4-phosphate synthase, EC 4.1.99.12
   D-Ribulose5-phosphate → 3-4-dihydroxy-2-butanone4-phosphate + Formate + H+  (cytosol)
   Genes: pmz:HMPREF0659_A5402

8. GTP 7,8-8,9-dihydrolase (diphosphate-forming), EC 3.5.4.25
   3 H2O + GTP → 2,5-Diamino-6-(5'-phosphoribosylamino)-4-pyrimidineone + PPi + Formate + 3 H+  (cytosol)
   Genes: pmz:HMPREF0659_A5402

9. 2,5-Diamino-6-hydroxy-4-(5-phosphoribosylamino)-pyrimidine 2-aminohydrolase, EC 3.5.4.26
   H2O + H+ + 2,5-Diamino-6-(5'-phosphoribosylamino)-4-pyrimidineone → 5-Amino-6--5-phosphoribosylaminouracil + NH3  (cytosol)
   Genes: pmz:HMPREF0659_A6294

10. 5-Amino-6-(5-Phosphoribitylamino)Uracil:Nadp+ 1'-Oxidoreductase, EC 1.1.1.193
   NADP + 5-Amino-6--5-phosphoribitylaminouracil ⇌ NADPH + H+ + 5-Amino-6--5-phosphoribosylaminouracil  (cytosol)
   Genes: pmz:HMPREF0659_A6294

Subsystem: Riboflavin metabolism